Pyruvate metabolism in Clostridium sp. SS2/1
Subsystem of 411484.0 (lanl/friendlyNets), a genome-scale metabolic model of Clostridium sp. SS2/1. It holds 6 reactions and 7 genes.
The model file names no subsystems; reactions are grouped by the subsystem or pathway that their identifiers have in BiGG, VMH, KEGG or MetaCyc, so a group may be only a fragment of its pathway.

reaction | equation | compartment | EC | gene rule | PMID
(R)-Lactate:ferricytochrome-c 2-oxidoreductase | 2 Cytochrome c3+ + D-Lactate <=> 2 Cytochrome c2+ + Pyruvate + 2 H+ | cytosol | 1.1.2.4 | WP_268059837.1 | -
ATP:pyruvate,phosphate phosphotransferase | ATP + Phosphate + Pyruvate => PPi + AMP + Phosphoenolpyruvate + 2 H+ | cytosol | 2.7.9.1 | WP_268062125.1 | -
Acetyl phosphate phosphohydrolase | H2O + Acetylphosphate => Phosphate + Acetate + H+ | cytosol | 3.6.1.7 | WP_268060465.1 | -
(S)-Malate:NADP+ oxidoreductase(oxaloacetate-decarboxylating) | NADP + L-Malate => NADPH + CO2 + Pyruvate | cytosol | 1.1.1.40 | WP_268059855.1 or WP_268060151.1 | -
Acetyl-CoA:formate C-acetyltransferase | Acetyl-CoA + Formate => CoA + Pyruvate | cytosol | 2.3.1.54 | WP_268062605.1 or WP_268059427.1 | -
lactate racemase | D-Lactate => L-Lactate | cytosol | 5.1.2.1 | - | -

Genes: WP_268059837.1, WP_268062125.1, WP_268060465.1, WP_268059855.1, WP_268060151.1, WP_268062605.1, WP_268059427.1